L-arginine degradation IV (arginine decarboxylase/agmatine deiminase pathway) in Akkermansia muciniphila
Subsystem of Generated by homology with MetaCyc database (JunGeng/Microbiota-D3), a genome-scale metabolic model of Akkermansia muciniphila. It holds 3 reactions and 3 genes.

1. arginine decarboxylase;arginine decarboxylase, degradative;pyruvoyl-dependent arginine decarboxylase;arginine decarboxylase, biosynthetic, EC 4.1.1.19
   L-arginine + H+ ⇌ agmatine + CO2  (system)
   Genes: speA

2. agmatine deaminase;agmatine iminohydrolase;agmatine deiminase, EC 3.5.3.12
   agmatine + H2O → ammonium + N-carbamoylputrescine  (system)
   Genes: WP_012419177.1

3. N-carbamoylputrescine amidohydrolase;N-carbamolyputrescine amidohydrolase, EC 3.5.1.53
   N-carbamoylputrescine + 2 H+ + H2O → ammonium + CO2 + putrescine  (system)
   Genes: WP_012421141.1